Metabolite Repair in an organism or community that the file does not name
Subsystem of SRR9220803.asm1 (Gibbons-Lab/2021_microbiome_course_data), a genome-scale metabolic model of an organism or community that the file does not name. It holds 8 reactions and 2 genes.
The model file names no subsystems; reactions are grouped by the subsystem or pathway that their identifiers have in BiGG, VMH, KEGG or MetaCyc, so a group may be only a fragment of its pathway.

1. NADH hydratase (NADHHR)
   H2O + NADH -> (R)-NADHX  (cytosol)
   Genes: k141_14_57 (can also be spontaneous)

2. NADHX epimerase (NADHXE)
   Adenosine 5'-(3-{5-[(2S)-5-carbamoyl-2-hydroxy-3,4-dihydropyridin-1-yl]-5-deoxy-?-D-ribofuranosyl} dihydrogen diphosphate) <-> (R)-NADHX  (cytosol)
   Genes: k141_15_187

3. NADH hydratase (NADHHS)
   H2O + NADH -> Adenosine 5'-(3-{5-[(2S)-5-carbamoyl-2-hydroxy-3,4-dihydropyridin-1-yl]-5-deoxy-?-D-ribofuranosyl} dihydrogen diphosphate)  (cytosol)
   Genes: k141_14_57 (can also be spontaneous)

4. NADHX dehydratase (NADHXD)
   ADP + Adenosine 5'-(3-{5-[(2S)-5-carbamoyl-2-hydroxy-3,4-dihydropyridin-1-yl]-5-deoxy-?-D-ribofuranosyl} dihydrogen diphosphate) -> AMP + H+ + NADH + Phosphate  (cytosol)
   Genes: k141_15_187

5. NADPH hydratase (NADPHHR)
   H2O + NADPH -> (R)-NADPHX  (cytosol)
   Genes: k141_14_57 (can also be spontaneous)

6. NADPHX epimerase (NADPHXE)
   (R)-NADPHX <-> (S)-NADPHX  (cytosol)
   Genes: k141_15_187

7. NADPHX dehydratase (NADPHXD)
   ADP + (S)-NADPHX -> AMP + H+ + NADPH + Phosphate  (cytosol)
   Genes: k141_15_187

8. NADPH hydratase (NADPHHS)
   H2O + NADPH -> (S)-NADPHX  (cytosol)
   Genes: k141_14_57 (can also be spontaneous)

Genes: k141_14_57, k141_15_187